GCF_964246075.1 (pascalaldo/bigg_models_data): Transport, Outer Membrane
Organism: an organism or community that the file does not name
23 reactions.
The model file names no subsystems; reactions are grouped by the subsystem or pathway that their identifiers have in BiGG, VMH, KEGG or MetaCyc, so a group may be only a fragment of its pathway.

1. Co transport via diffusion (extracellular to periplasm) (COt_1)
   Carbon monoxide [extracellular space] <-> Carbon monoxide [periplasm]
   Genes: none (spontaneous)

2. Ferric-dicitrate transport via ton system (extracellular) (FE3DCITtonex)
   Fe(III)dicitrate [extracellular space] + H+ [periplasm] -> Fe(III)dicitrate [periplasm] + H+ [cytosol]

3. Fe-enterobactin transport via ton system (extracellular) (FEENTERtonex)
   Fe-enterobactin [extracellular space] + H+ [periplasm] -> Fe-enterobactin [periplasm] + H+ [cytosol]

Boundary reactions, extracellular space, both ways: 1,3-Propanediol; 2,5-diketo-D-gluconate; 3,4-Dihydroxybenzoate; (2R,4S)-2-methyl-2,3,3,4-tetrahydroxytetrahydrofuran; Arsenate; Beta alanylL alanine; Beta alanyl beta alanine; Beta alanylL glycine; Beta alanylL leucine; Biliverdin cytosol; Beta Alaninamide; R R 2 3 Butanediol; L-Carnosine; Bicarbonate; Nitrogen.

Boundary reactions, extracellular space, leaves the system: Maltohexaose; Maltose; 2 4 6 Trinitrotoluene.

Boundary reactions, periplasm, both ways: 3 hydroxydecanoic acid; 3 Hydroxy 4Z decenic acid.